G_Transport, glyoxysome in an organism or community that the file does not name
Subsystem of H. lacustris v0.0.1 (asaldivar93/haematococcus_lacustris), a genome-scale metabolic model of an organism or community that the file does not name. It holds 32 reactions and 35 genes.

1. 2-Phosphoglycolate transport via passive diffusion, glyoxysomal (2PGLYCtx)
   2-Phosphoglycolate [glyoxysome] <-> 2-Phosphoglycolate [cytoplasm]
   MetaNetX MNXR94823

2. 3-Phospho-D-glycerate transport, glycosome to cytosol (3PGtx)
   3-Phospho-D-glycerate [glyoxysome] <-> 3-Phospho-D-glycerate [cytoplasm]
   MetaNetX MNXR94974

3. Acetyl-CoA:CoA antiporter, glyoxysomal (ACCOAtx)
   Acetyl-CoA [cytoplasm] + Coenzyme A [glyoxysome] <-> Acetyl-CoA [glyoxysome] + Coenzyme A [cytoplasm]
   Genes: KAJ9530273.1 or KAJ9506994.1 or KAJ9530056.1
   MetaNetX MNXR95224

4. Asparagine/H+ symporter, glyoxysomal (ASNtx)
   L-Asparagine [cytoplasm] + H+ [cytoplasm] <-> L-Asparagine [glyoxysome] + 2 H+ [glyoxysome]
   Genes: KAJ9530705.1 or KAJ9530885.1
   MetaNetX MNXR96070

5. Amino acid transporter (asp-L), glyoxysomal (ASPtx)
   L-Aspartate [glyoxysome] + H+ [glyoxysome] <-> L-Aspartate [cytoplasm] + H+ [cytoplasm]
   Genes: KAJ9523204.1 or KAJ9522608.1
   MetaNetX MNXR96106

6. citrate transport, glyoxysome (CITx)
   Citrate [cytoplasm] <-> Citrate [glyoxysome]
   Genes: KAJ9532598.1 or KAJ9532899.1
   Rhea 33183; MetaNetX MNXR96756

7. CO2 peroxisomal transport (CO2tp)
   CO2 [cytoplasm] <-> CO2 [glyoxysome]

8. CoA transport, glyxosyome (COA_h_tx)
   Coenzyme A [cytoplasm] + H+ [cytoplasm] <-> Coenzyme A [glyoxysome] + H+ [glyoxysome]
   Genes: KAJ9508842.1 or KAJ9510943.1 or KAJ9510379.1 or KAJ9514051.1

9. fatty acyl-CoA peroxisomal transport via ABC system (16:0) (FA160COAabcp)
   ATP [cytoplasm] + H2O [cytoplasm] + Palmitoyl-CoA (n-C16:0CoA) [cytoplasm] -> ADP [cytoplasm] + H+ [cytoplasm] + Phosphate [cytoplasm] + Palmitoyl-CoA (n-C16:0CoA) [glyoxysome]
   MetaNetX MNXR99099

10. fatty acyl-CoA peroxisomal transport via ABC system (4:0) (FA40COAabcp)
   ATP [cytoplasm] + Butanoyl-CoA [glyoxysome] + H2O [cytoplasm] -> ADP [cytoplasm] + Butanoyl-CoA [cytoplasm] + H+ [cytoplasm] + Phosphate [cytoplasm]
   Genes: KAJ9516684.1
   MetaNetX MNXR99123

11. formate transport out via proton symport, glyoxysomal (FORtxi)
   Formate [glyoxysome] + H+ [glyoxysome] -> Formate [cytoplasm] + H+ [cytoplasm]
   Genes: KAJ9506415.1 or KAJ9505651.1 or Haem1920
   MetaNetX MNXR99621

12. glyoxylate transport, peroxisomal (GLXtx)
   Glyoxylate [cytoplasm] <-> Glyoxylate [glyoxysome]
   Genes: KAJ9532996.1 or KAJ9533468.1

13. H2O transport, peroxisomal (H2Otx)
   H2O [cytoplasm] <-> H2O [glyoxysome]

14. NADH transport, glyoxysome (NADH_h_tx)
   H+ [cytoplasm] + Nicotinamide adenine dinucleotide - reduced [cytoplasm] <-> H+ [glyoxysome] + Nicotinamide adenine dinucleotide - reduced [glyoxysome]
   Genes: KAJ9512620.1 or KAJ9516956.1 or KAJ9508602.1 or KAJ9510407.1 or KAJ9533626.1 or KAJ9523579.1

15. nad transport, glycosomal (NADtx)
   Nicotinamide adenine dinucleotide [glyoxysome] <-> Nicotinamide adenine dinucleotide [cytoplasm]
   Genes: KAJ9512620.1 or KAJ9516956.1 or KAJ9508602.1 or KAJ9510407.1 or KAJ9533626.1 or KAJ9523579.1
   MetaNetX MNXR101900

16. Ammonium transporter, glyoxysomal (NH4tx)
   Ammonium [cytoplasm] <-> Ammonium [glyoxysome]
   Genes: KAJ9508617.1 or KAJ9527697.1 or KAJ9510069.1 or KAJ9526932.1 or KAJ9508617.1

17. O2 transport glycosome (O2tp)
   O2 [cytoplasm] <-> O2 [glyoxysome]

18. phosphate peroxisomal transport via proton symport (PItx)
   H+ [cytoplasm] + Phosphate [cytoplasm] <-> H+ [glyoxysome] + Phosphate [glyoxysome]
   Genes: KAJ9525732.1 or KAJ9505367.1
   Rhea 32823; MetaNetX MNXR102871

19. 10-Formyltetrahydrofolate glyoxysomal transport via diffusion (10FTHFtx)
   10-Formyltetrahydrofolate [cytoplasm] <-> 10-Formyltetrahydrofolate [glyoxysome]
   Genes: KAJ9521914.1
   MetaNetX MNXR94672

20. Acetoacetate transport via diffusion, glyoxysome (ACACtx)
   Acetoacetate [cytoplasm] <-> Acetoacetate [glyoxysome]
   Rhea 29751; MetaNetX MNXR95208

21. acetaldehyde transport via diffusion, glyoxysome (ACALDtx)
   Acetaldehyde [cytoplasm] <-> Acetaldehyde [glyoxysome]
   MetaNetX MNXR95212

22. Neutral amino acid transporter (ala-L), glyoxysomal (ALANA1tx)
   L-Alanine [cytoplasm] + Sodium [cytoplasm] <-> L-Alanine [glyoxysome] + Sodium [glyoxysome]
   Genes: KAJ9523204.1 or KAJ9522608.1 or KAJ9515957.1 or KAJ9521884.1 or KAJ9526617.1 or KAJ9530705.1 or KAJ9530885.1
   Rhea 29283; MetaNetX MNXR95692

23. Amino acid transporter (ala-L), glyoxysomal (ALAtx)
   L-Alanine [cytoplasm] + H+ [cytoplasm] <-> L-Alanine [glyoxysome] + H+ [glyoxysome]
   Genes: KAJ9523204.1 or KAJ9522608.1 or KAJ9515957.1 or KAJ9521884.1 or KAJ9526617.1 or KAJ9530705.1 or KAJ9530885.1
   Rhea 29443; MetaNetX MNXR95704

24. ethanol transport via diffusion, glyoxysome (ETOHtx)
   Ethanol [cytoplasm] <-> Ethanol [glyoxysome]
   Rhea 35267; MetaNetX MNXR97980

25. FADH2 transport, glyoxysome (FADH2tx)
   Flavin adenine dinucleotide reduced [cytoplasm] <-> Flavin adenine dinucleotide reduced [glyoxysome]
   MetaNetX MNXR99212

26. FAD transport by facilitated diffusion, glyoxysome (FADtx)
   Flavin adenine dinucleotide oxidized [cytoplasm] <-> Flavin adenine dinucleotide oxidized [glyoxysome]
   MetaNetX MNXR99217

27. glycolate transport, glyoxysome (GLYCLTtp)
   Glycolate [cytoplasm] <-> Glycolate [glyoxysome]

28. Amino acid transporter (gly), glyoxysomal (GLYtx)
   Glycine [cytoplasm] + H+ [cytoplasm] <-> Glycine [glyoxysome] + H+ [glyoxysome]
   Genes: KAJ9523204.1 or KAJ9522608.1 or KAJ9515957.1 or KAJ9521884.1 or KAJ9526617.1 or KAJ9530705.1 or KAJ9530885.1
   Rhea 28899; MetaNetX MNXR100368

29. hydrogen peroxide transport via diffusion, glyoxysome (H2O2tp)
   Hydrogen peroxide [cytoplasm] <-> Hydrogen peroxide [glyoxysome]

30. 5,10-Methenyltetrahydrofolate uptake carrier, glyoxysome (METHFtx)
   5,10-Methenyltetrahydrofolate [cytoplasm] <-> H+ [glyoxysome] + 5,10-Methenyltetrahydrofolate [glyoxysome]
   MetaNetX MNXR101476

31. NADPH transport, glyoxysome (NADPHtxu)
   Nicotinamide adenine dinucleotide phosphate - reduced [cytoplasm] <-> Nicotinamide adenine dinucleotide phosphate - reduced [glyoxysome]

32. NADP transport, glyoxysome (NADPtxu)
   Nicotinamide adenine dinucleotide phosphate [cytoplasm] <-> Nicotinamide adenine dinucleotide phosphate [glyoxysome]

Genes: KAJ9530273.1, KAJ9506994.1, KAJ9530056.1, KAJ9530705.1, KAJ9530885.1, KAJ9523204.1, KAJ9522608.1, KAJ9532598.1, KAJ9532899.1, KAJ9508842.1, KAJ9510943.1, KAJ9510379.1, KAJ9514051.1, KAJ9516684.1, KAJ9506415.1, KAJ9505651.1, Haem1920, KAJ9532996.1, KAJ9533468.1, KAJ9512620.1, KAJ9516956.1, KAJ9508602.1, KAJ9510407.1, KAJ9533626.1, KAJ9523579.1, KAJ9508617.1, KAJ9527697.1, KAJ9510069.1, KAJ9526932.1, KAJ9525732.1, KAJ9505367.1, KAJ9521914.1, KAJ9515957.1, KAJ9521884.1, KAJ9526617.1